# Integrated stress response (ISR) signaling pathway - Streptococcus pyogenes M1 476 (serotype M1)
KEGG pathway spym04156
Organism: Streptococcus pyogenes M1 476 (serotype M1) (Prokaryotes > Bacteria > Bacilli > Streptococcus)
Derived from the reference map by orthology, which does not show that the pathway is active here.
Only part of this genome's gene assignments is listed here.
Class: Cellular Processes > Cell growth and death

[Genes]
  dnaK (M1GAS476_1577): molecular chaperone DnaK [K04043]
  groEL (M1GAS476_1810): molecular chaperone GroEL [K04077; EC 5.6.1.7]
